# Cardiolipin Biosynthesis CL(18:2(9Z,12Z)/18:1(9Z)/16:0/16:1(9Z)) (PW300802)

Organism: Mus musculus
Category: Metabolic
Propagated by homology from PW219092

## Description
Cardiolipin (CL) is an important component of the inner mitochondrial membrane where it constitutes about 20% of the total lipid composition. It is essential for the optimal function of numerous enzymes that are involved in mitochondrial energy metabolism (Wikipedia). Cardiolipin biosynthesis occurs mainly in the mitochondria, but there also exists an alternative synthesis route for CDP-diacylglycerol that takes place in the endoplasmic reticulum. This second route may supplement this pathway. All membrane-localized enzymes are coloured dark green in the image. First, dihydroxyacetone phosphate (or glycerone phosphate) from glycolysis is used by the cytosolic enzyme glycerol-3-phosphate dehydrogenase [NAD(+)] to synthesize sn-glycerol 3-phosphate. Second, the mitochondrial outer membrane enzyme glycerol-3-phosphate acyltransferase esterifies an acyl-group to the sn-1 position of sn-glycerol 3-phosphate to form 1-acyl-sn-glycerol 3-phosphate (lysophosphatidic acid or LPA). Third, the enzyme 1-acyl-sn-glycerol-3-phosphate acyltransferase converts LPA into phosphatidic acid (PA or 1,2-diacyl-sn-glycerol 3-phosphate) by esterifying an acyl-group to the sn-2 position of the glycerol backbone. PA is then transferred to the inner mitochondrial membrane to continue cardiolipin synthesis. Fourth, magnesium-dependent phosphatidate cytidylyltransferase catalyzes the conversion of PA into CDP-diacylglycerol. Fifth, CDP-diacylglycerol--glycerol-3-phosphate 3-phosphatidyltransferase synthesizes phosphatidylglycerophosphate (PGP). Sixth, phosphatidylglycerophosphatase and protein-tyrosine phosphatase dephosphorylates PGP to form phosphatidylglycerol (PG). Last, cardiolipin synthase catalyzes the synthesis of cardiolipin by transferring a phosphatidyl group from a second CDP-diacylglycerol to PG. It requires a divalent metal cation cofactor.

## Reactions among these elements
1. Dihydroxyacetone phosphate + NADH => Glycerol 3-phosphate + NAD; catalysed by Glycerol-3-phosphate dehydrogenase [NAD(+)], cytoplasmic (Gpd1)
2. Linoleoyl-CoA + Glycerol 3-phosphate => Coenzyme A + LysoPA(18:2(9Z,12Z)/0:0); catalysed by Glycerol-3-phosphate acyltransferase (Gpam), glycerol-3-phosphate acyltransferase
3. LysoPA(18:2(9Z,12Z)/0:0) + Oleoyl-CoA => PA(18:2(9Z,12Z)/18:1(9Z)) + Coenzyme A; catalysed by 1-Acyl-sn-glycerol-3-phosphate acyltransferase epsilon (Agpat5)
4. Cytidine triphosphate + PA(18:2(9Z,12Z)/18:1(9Z)) => Pyrophosphate + CDP-DG(18:2(9Z,12Z)/18:1(9Z)); catalysed by Phosphatidate cytidylyltransferase 2 (Cds2)
5. CDP-DG(18:2(9Z,12Z)/18:1(9Z)) + Glycerol 3-phosphate => PGP(18:2(9Z,12Z)/18:1(9Z)) + Cytidine monophosphate; catalysed by CDP-diacylglycerol--glycerol-3-phosphate 3-phosphatidyltransferase, mitochondrial (Pgs1)

## Proteins
Glycerol-3-phosphate dehydrogenase [NAD(+)], cytoplasmic (Gpd1, P13707); Glycerol-3-phosphate dehydrogenase [NAD(+)], cytoplasmic (Gpd1, Q5DTS5); 1-Acyl-sn-glycerol-3-phosphate acyltransferase epsilon (Agpat5, Q9D1E8); 1-acyl-sn-glycerol-3-phosphate acyltransferase epsilon (Agpat5, Q8CGN6); Phosphatidate cytidylyltransferase 2 (Cds2, Q99L43); Phosphatidate cytidylyltransferase 2 (Cds2, Q6NSU1); CDP-diacylglycerol--glycerol-3-phosphate 3-phosphatidyltransferase, mitochondrial (Pgs1, Q8BHF7); CDP-diacylglycerol--glycerol-3-phosphate 3-phosphatidyltransferase, mitochondrial (Pgs1, Q8R4R7); Phosphatidylglycerophosphatase and protein-tyrosine phosphatase 1 (Ptpmt1, Q66GT5); Phosphatidylglycerophosphatase and protein-tyrosine phosphatase 1 (Ptpmt1, Q9D622); Glycerol-3-phosphate acyltransferase; Cardiolipin synthase

## Genes in the diagram
Gpam, Crls1

## Metabolites
CDP-DG(16:0/16:1(9Z)); CDP-DG(18:2(9Z,12Z)/18:1(9Z)); Coenzyme A; Cytidine monophosphate; Cytidine triphosphate; Dihydroxyacetone phosphate; Glycerol 3-phosphate; Hydrogen Ion; Linoleoyl-CoA; LysoPA(18:2(9Z,12Z)/0:0); NAD; NADH; Oleoyl-CoA; PA(18:2(9Z,12Z)/18:1(9Z)); PG(16:0/16:0); PGP(18:2(9Z,12Z)/18:1(9Z)); Phosphate; Pyrophosphate; Water